No description (dengxiao01/model_contorl): Nucleotide Salvage Pathway
Organism: Leptospira interrogans serovar Lai str. 56601
18 reactions and 10 genes.
The model file names no subsystems; reactions are grouped by the subsystem or pathway that their identifiers have in BiGG, VMH, KEGG or MetaCyc, so a group may be only a fragment of its pathway.

1. mnxr133772, EC 2.4.2.2, 2.4.2.3, 2.4.2.4
   uridine + phosphate ⇌ alpha-D-ribose 1-phosphate + uracil  (generic compartment 1)
   Genes: ppnP;LA_0973

2. mnxr132656, EC 2.4.2.1, 2.4.2.15, 2.4.2.28
   alpha-D-ribose 1-phosphate + hypoxanthine ⇌ inosine + phosphate  (generic compartment 1)
   Genes: ppnP;LA_0973

3. mnxr133777, EC 2.4.2.1, 2.4.2.28
   alpha-D-ribose 1-phosphate + adenine ⇌ adenosine + phosphate  (generic compartment 1)
   Genes: ppnP;LA_0973

4. mnxr146175, EC 2.4.2.1, 2.4.2.15
   alpha-D-ribose 1-phosphate + guanine ⇌ guanosine + phosphate  (generic compartment 1)
   Genes: ppnP;LA_0973

5. mnxr188726, EC 2.4.2.-, 2.4.2.1
   alpha-D-ribose 1-phosphate + xanthine ⇌ xanthosine + phosphate  (generic compartment 1)
   Genes: ppnP;LA_0973

6. mnxr145805, EC 3.6.1.-, 3.6.1.19, 3.6.1.66, 3.6.1.9
   diphosphate + dIMP + H(+) ⇌ dITP + H2O  (generic compartment 1)
   Genes: LA_3666

7. mnxr146568, EC 2.4.2.2, 2.4.2.3, 2.4.2.4
   2-deoxy-alpha-D-ribose 1-phosphate + thymine ⇌ thymidine + phosphate  (generic compartment 1)
   Genes: ppnP;LA_0973

8. mnxr188537, EC 2.3.1.193, 2.7.7.4, 3.1.3.2, 3.6.1.15, 3.6.1.3, 3.6.1.5, 3.6.4.13, 3.6.5.1, 3.6.5.2, 3.6.5.3, 3.6.5.4, 3.6.5.5, 3.6.5.6, 3.6.5.n1
   GDP + H(+) + phosphate ⇌ GTP + H2O  (generic compartment 1)
   Genes: lepA;LA_1888

9. mnxr188541, EC 3.6.1.-, 3.6.1.19, 3.6.1.66, 3.6.1.9
   XTP + H2O ⇌ XMP + diphosphate + H(+)  (generic compartment 1)
   Genes: LA_3666

10. mnxr188547, EC 3.6.1.19, 3.6.1.23, 3.6.1.8, 3.6.1.9
   UTP + H2O ⇌ UMP + diphosphate + H(+)  (generic compartment 1)
   Genes: LA_0017

11. mnxr188974, EC 2.7.4.14, 2.7.4.22, 2.7.4.25, 2.7.4.4, 2.7.4.8
   UDP + ADP ⇌ UMP + ATP  (generic compartment 1)
   Genes: pyrH;LA_3296

12. mnxr188549, EC 3.6.1.-, 3.6.1.19, 3.6.1.66, 3.6.1.8, 3.6.1.9
   IMP + diphosphate + H(+) ⇌ ITP + H2O  (generic compartment 1)
   Genes: LA_3666

13. mnxr190607, EC 2.4.2.7, 2.4.2.8
   5-phospho-alpha-D-ribose 1-diphosphate + adenine ⇌ diphosphate + AMP  (generic compartment 1)
   Genes: apt;LB_176

14. mnxr190870, EC 2.7.4.14, 2.7.4.25
   CDP + ADP ⇌ CMP + ATP  (generic compartment 1)
   Genes: cmk;LA_1259

15. mnxr95450, EC 2.7.4.10, 2.7.4.3, 2.7.4.4, 2.7.4.8
   ATP + AMP ⇌ 2 ADP  (generic compartment 1)
   Genes: adk;LA_0760

16. mnxr97053, EC 2.7.4.13, 2.7.4.14, 2.7.4.25
   dCMP + ATP ⇌ ADP + dCDP  (generic compartment 1)
   Genes: cmk;LA_1259

17. mnxr97804, EC 2.7.4.12, 2.7.4.13, 2.7.4.9
   dTDP + ADP ⇌ dTMP + ATP  (generic compartment 1)
   Genes: tmk;LA_0806

18. mnxr97822, EC 3.6.1.-, 3.6.1.19, 3.6.1.23, 3.6.1.8, 3.6.1.9
   diphosphate + H(+) + dUMP ⇌ dUTP + H2O  (generic compartment 1)
   Genes: dut;LA_1119